blankName (saracardoso/Metabolic_Models): O-glycan metabolism
Organism: Homo sapiens
19 reactions and 33 genes.

reaction | equation | compartment | EC | gene rule | PMID
MAR07197 | [protein] + serine -> [protein]-L-serine + H2O | cytosol | - | - | - Closed in the default model.
MAR07436 | [protein]-L-serine + UDP-N-acetyl-D-galactosamine -> H+ + Tn-antigen + UDP | Golgi apparatus | 2.4.1.41 | GALNT16 or GALNTL5 or GALNT7 or GALNT18 or GALNT3 or GALNT12 or GALNT8 or GALNT15 or GALNT5 or GALNT6 or GALNT1 or GALNT2 or GALNT13 or GALNT14 or GALNT10 or GALNTL6 or GALNT11 or GALNT9 or GALNT17 or GALNT4 or POC1B-GALNT4 | -
MAR07174 | Tn-antigen + UDP-N-acetylglucosamine -> core 3 + H+ + UDP | Golgi apparatus | 2.4.1.147 | B3GNT6 | - Closed in the default model.
MAR07175 | core 3 + UDP-N-acetylglucosamine -> core 4 + H+ + UDP | Golgi apparatus | 2.4.1.148 | GCNT3 or B3GNT6 | - Closed in the default model.
MAR07180 | Tn-antigen + UDP-N-acetylglucosamine -> G00031 + H+ + UDP | Golgi apparatus | 2.4.1.102 | GCNT3 or GCNT4 or GCNT1 | - Closed in the default model.
MAR07181 | G00031 + UDP-galactose -> G00032 + H+ + UDP | Golgi apparatus | 2.4.1.- | B4GALT5 | - Closed in the default model.
MAR07183 | CMP-N-acetylneuraminate + Tn-antigen -> CMP + H+ + sialyl-Tn antigen | Golgi apparatus | 2.4.99.3 | ST6GALNAC1 | -
MAR07438 | Tn-antigen + UDP-galactose -> H+ + T-antigen + UDP | Golgi apparatus | 2.4.1.122 | C1GALT1 or C1GALT1C1 | -
MAR07171 | CMP-N-acetylneuraminate + T-antigen -> CMP + H+ + sialyl-T antigen | Golgi apparatus | 2.4.99.4 | ST3GAL1 or ST3GAL4 or ST3GAL2 | -
MAR07172 | CMP-N-acetylneuraminate + sialyl-T antigen -> CMP + disialyl-T antigen + H+ | Golgi apparatus | 2.4.99.3 | ST6GALNAC1 | -
MAR07440 | T-antigen + UDP-N-acetylglucosamine -> core 2 + H+ + UDP | Golgi apparatus | 2.4.1.102 | GCNT3 or GCNT4 or GCNT1 | - Closed in the default model.
MAR08255 | core 2 + UDP-N-acetylglucosamine -> glcnac-alpha-1,4-core 2 + H+ + UDP | Golgi apparatus | 2.4.1.- | A4GNT | - Closed in the default model.
MAR08254 | T-antigen + UDP-N-acetylglucosamine -> glcnac-alpha-1,4-core 1 + H+ + UDP | Golgi apparatus | 2.4.1.- | A4GNT | - Closed in the default model.
MAR08256 | Tn-antigen + UDP-N-acetyl-D-galactosamine -> core 5 + H+ + UDP | Golgi apparatus | - | - | - Closed in the default model.
MAR08257 | Tn-antigen + UDP-N-acetylglucosamine -> core 6 + H+ + UDP | Golgi apparatus | - | GCNT1 | -
MAR08258 | core 6 + UDP-galactose -> F1alpha + H+ + UDP | Golgi apparatus | - | - | -
MAR08260 | Tn-antigen + UDP-N-acetyl-D-galactosamine -> core 7 + H+ + UDP | Golgi apparatus | - | - | - Closed in the default model.
MAR08261 | Tn-antigen + UDP-galactose -> core 8 + H+ + UDP | Golgi apparatus | - | - | - Closed in the default model.
MAR01353: Galnac Transferase, Golgi Apparatus | UDP-N-acetyl-D-galactosamine + Protein-Linked Serine Or Threonine Residue (O-Glycosylation Site) -> H+ + Tn-antigen + UDP | Golgi apparatus | 2.4.1.41 | GALNT7 or GALNT3 or GALNT12 or GALNT8 or GALNT15 or GALNT5 or GALNT6 or GALNT1 or GALNT2 or GALNT13 or GALNT14 or GALNT10 or GALNT11 or GALNT9 or GALNT4 | 10767557, 12417297, 12507512, 12634319, 15147861, 9765313 Closed in the default model.